A KEGG organism pathway
Organism: Luteitalea sp. TBR-22 (Prokaryotes > Bacteria > Acidobacteriota > Luteitalea) (part 5 of 7)
Genes are placed on KEGG's reference pathway by orthology. The organism may not use every step.

Further reactions
* Pyruvate <=> L-Alanine. L-Alanine + 2-Oxoglutarate <=> Pyruvate + L-Glutamate (R00258, EC 2.6.1.2). Catalysed by alanine-synthesizing transaminase: TBR22_A52530.
* N-Acetyl-L-citrulline <=> L-Citrulline. N-Acetyl-L-citrulline + H2O <=> Acetate + L-Citrulline (R09107, EC 3.5.1.16). Catalysed by acetylornithine deacetylase: TBR22_A45380.
* Anthraniloyl-CoA <=> 2-Methylquinolin-4-ol. Anthraniloyl-CoA + 2 Malonyl-CoA <=> 2-Methylquinolin-4-ol + 3 CO2 + 3 CoA (R12049, EC 2.3.1.-). Catalysed by acyl carrier protein: TBR22_A06610, TBR22_A24100, acpP (TBR22_A33450), acpP-1 (TBR22_A45170).
* Indoleglycerol phosphate <=> Indole. Indoleglycerol phosphate <=> Indole + D-Glyceraldehyde 3-phosphate (R02340, EC 4.2.1.20). Catalysed by tryptophan synthase alpha chain: trpA; tryptophan synthase beta chain: trpB_2; tryptophan synthase beta chain: trpB_1.
* 2-Dehydropantoate <=> (R)-Pantoate. (R)-Pantoate + NADP+ <=> 2-Dehydropantoate + NADPH + H+ (R02472, EC 1.1.1.169). Catalysed by 2-dehydropantoate 2-reductase: TBR22_A50530.
* Nitrous oxide <=> Nitrogen. Nitrogen + 2 Ferricytochrome c + H2O <=> Nitrous oxide + 2 Ferrocytochrome c + 2 H+ (R02804, EC 1.7.2.4). Catalysed by nitrous-oxide reductase: nosZ (TBR22_A15560).
* Acetate <=> Acetyl-CoA. ATP + Acetate + CoA <=> AMP + Diphosphate + Acetyl-CoA (R00235, EC 6.2.1.1). Catalysed by acetyl-CoA synthetase: TBR22_A04910.
* L-Gulonate <=> L-Gulono-1,4-lactone. L-Gulono-1,4-lactone + H2O <=> L-Gulonate (R02933, EC 3.1.1.17). Catalysed by gluconolactonase: TBR22_A13150.
* 5,10-Methylenetetrahydrofolate <=> 5-Methyltetrahydrofolate. 5-Methyltetrahydrofolate + NAD+ <=> 5,10-Methylenetetrahydrofolate + NADH + H+ (R07168, EC 1.5.1.54). Catalysed by methionine synthase / methylenetetrahydrofolate reductase (NADH): metF-2.
* D-Galactonate <=> 2-Dehydro-3-deoxy-D-galactonate. D-Galactonate <=> 2-Dehydro-3-deoxy-D-galactonate + H2O (R03033, EC 4.2.1.6). Catalysed by galactonate dehydratase: dgoD (TBR22_A01730), TBR22_A22470.
* Thiamin monophosphate <=> Thiamine. Thiamin monophosphate + H2O <=> Thiamine + Orthophosphate (R02135, EC 3.1.3.1, 3.1.3.100). Catalysed by alkaline phosphatase: TBR22_A40120, TBR22_A40130; ribosome biogenesis GTPase / thiamine phosphate phosphatase: rsgA (TBR22_A35460).
* L-Tryptophan <=> Tryptamine. L-Tryptophan <=> Tryptamine + CO2 (R00685, EC 4.1.1.105, 4.1.1.28). Catalysed by aromatic-L-amino-acid/L-tryptophan decarboxylase: TBR22_A50790.
* 3-Ureidopropionate <=> beta-Alanine. 3-Ureidopropionate + H2O <=> beta-Alanine + CO2 + Ammonia (R00905, EC 3.5.1.6). Catalysed by beta-ureidopropionase / N-carbamoyl-L-amino-acid hydrolase: TBR22_A43420.
* (R)-3-Ureidoisobutyrate <=> (R)-3-Amino-2-methylpropanoate. (R)-3-Ureidoisobutyrate + H2O <=> (R)-3-Amino-2-methylpropanoate + CO2 + Ammonia (R04666, EC 3.5.1.6). Catalysed by beta-ureidopropionase / N-carbamoyl-L-amino-acid hydrolase: TBR22_A43420.
* L-Histidine <=> Urocanate. L-Histidine <=> Urocanate + Ammonia (R01168, EC 4.3.1.3). Catalysed by histidine ammonia-lyase: hutH (TBR22_A31830).
* N-Formimino-L-glutamate <=> L-Glutamate. 5-Formiminotetrahydrofolate + L-Glutamate <=> Tetrahydrofolate + N-Formimino-L-glutamate (R02287, EC 2.1.2.5). Catalysed by glutamate formiminotransferase / 5-formyltetrahydrofolate cyclo-ligase: TBR22_A31840.
* Nicotinate <=> 6-Hydroxynicotinate. Nicotinate + H2O + 2 Ferricytochrome <=> 6-Hydroxynicotinate + 2 Ferrocytochrome + 2 H+ (R09473, EC 1.17.2.1). Catalysed by nicotinate dehydrogenase subunit A: TBR22_A14880.
* L-Threonine <=> 2-Oxobutanoate. L-Threonine <=> 2-Oxobutanoate + Ammonia (R00996, EC 4.3.1.19). Catalysed by threonine dehydratase: ilvA1 (TBR22_A35120), TBR22_A48690, TBR22_A50260, ilvA (TBR22_A51950).
* S-Adenosyl-L-homocysteine <=> S-Ribosyl-L-homocysteine. S-Adenosyl-L-homocysteine + H2O <=> S-Ribosyl-L-homocysteine + Adenine (R00194, EC 3.2.2.9). Catalysed by adenosylhomocysteine nucleosidase: mqnB.
* L-Cystathionine <=> L-Cysteine. L-Cystathionine + H2O <=> L-Cysteine + Ammonia + 2-Oxobutanoate (R01001, EC 4.4.1.1). Catalysed by cystathionine gamma-lyase: TBR22_A29990.
* 7,8-Dihydroneopterin 3'-triphosphate <=> 6-Pyruvoyltetrahydropterin. 7,8-Dihydroneopterin 3'-triphosphate <=> 6-Pyruvoyltetrahydropterin + Triphosphate (R04286, EC 4.2.3.12). Catalysed by 6-pyruvoyltetrahydropterin/6-carboxytetrahydropterin synthase: queD, TBR22_A20310.
* L-Tyrosine <=> Tyramine. L-Tyrosine <=> Tyramine + CO2 (R00736, EC 4.1.1.28). Catalysed by aromatic-L-amino-acid/L-tryptophan decarboxylase: TBR22_A50790.
* Ammonia <=> L-Glutamine. ATP + L-Glutamate + Ammonia <=> ADP + Orthophosphate + L-Glutamine (R00253, EC 6.3.1.2). Catalysed by glutamine synthetase: glnN (TBR22_A26610), TBR22_A52350.
* (2R)-3-Sulfolactate <=> 3-Sulfopyruvate. (2R)-3-Sulfolactate + NAD+ <=> 3-Sulfopyruvate + NADH + H+ (R07136, EC 1.1.1.37). Catalysed by malate dehydrogenase: mdh, TBR22_A50300.
* L-Arginine <=> L-Ornithine + Urea. L-Arginine + H2O <=> L-Ornithine + Urea (R00551, EC 3.5.3.1). Catalysed by arginase: TBR22_A00160, TBR22_A29560.
* Propanoyl-CoA <=> Propenoyl-CoA. Electron-transferring flavoprotein + Propanoyl-CoA <=> Reduced electron-transferring flavoprotein + Propenoyl-CoA (R04432, EC 1.3.8.1). Catalysed by butyryl-CoA dehydrogenase: TBR22_A34160.
* L-Xylulose 5-phosphate <=> L-Ribulose 5-phosphate. L-Ribulose 5-phosphate <=> L-Xylulose 5-phosphate (R03244, EC 5.1.3.22). Catalysed by L-ribulose-5-phosphate 3-epimerase: TBR22_A13770, TBR22_A35110, sgaU (TBR22_A41870).
* (GalNAc)2 (GlcA)1 (S)1 <=> DWA-2. G13043 + H2O <=> DWA-2 + N-Acetylgalactosamine (R07824, EC 3.2.1.35). Catalysed by hyaluronoglucosaminidase: TBR22_A01770.
* D-Galacturonate <=> D-Tagaturonate (R01983, EC 5.3.1.12). Catalysed by glucuronate isomerase: uxaC.
* L-Serine <=> Pyruvate. L-Serine <=> Pyruvate + Ammonia (R00220, EC 4.3.1.17, 4.3.1.19). Catalysed by L-serine dehydratase: TBR22_A21890, sdaA (TBR22_A24550); threonine dehydratase: ilvA1, TBR22_A48690, TBR22_A50260, ilvA.
* L-Histidine <=> Hercynine. L-Histidine + 3 S-Adenosyl-L-methionine + H+ <=> Hercynine + 3 S-Adenosyl-L-homocysteine (R01169, EC 2.1.1.44). Catalysed by L-histidine Nalpha-methyltransferase: TBR22_A34890.
* UDP-N-acetyl-alpha-D-glucosamine <=> UDP-N-acetyl-2-amino-2-deoxy-D-glucuronate. UDP-N-acetyl-alpha-D-glucosamine + 2 NAD+ + H2O <=> UDP-N-acetyl-2-amino-2-deoxy-D-glucuronate + 2 NADH + 2 H+ (R00421, EC 1.1.1.136). Catalysed by UDP-N-acetyl-D-glucosamine dehydrogenase: TBR22_A23940.
* UDP-N-acetyl-2-amino-2-deoxy-D-glucuronate <=> UDP-2-acetamido-2-deoxy-alpha-D-ribo-hex-3-uluronate. UDP-N-acetyl-2-amino-2-deoxy-D-glucuronate + NAD+ <=> UDP-2-acetamido-2-deoxy-alpha-D-ribo-hex-3-uluronate + NADH + H+ (R10140, EC 1.1.1.335). Catalysed by UDP-N-acetyl-2-amino-2-deoxyglucuronate dehydrogenase: TBR22_A19830, TBR22_A52970.
* Decaprenol phosphate + UDP-N-acetyl-D-glucosamine <=> GlcNAc-pyrophosphoryldecaprenol. UDP-N-acetyl-D-glucosamine + Decaprenol phosphate <=> UMP + GlcNAc-pyrophosphoryldecaprenol (R12075, EC 2.7.8.35). Catalysed by UDP-GlcNAc:undecaprenyl-phosphate/decaprenyl-phosphate GlcNAc-1-phosphate transferase: TBR22_A39310, tagO (TBR22_A47390).
* GlcNAc-pyrophosphoryldecaprenol + dTDP-L-rhamnose <=> Rhamnosyl-N-acetyl-glucosaminyl-decaprenyl diphosphate. dTDP-L-rhamnose + GlcNAc-pyrophosphoryldecaprenol <=> dTDP + Rhamnosyl-N-acetyl-glucosaminyl-decaprenyl diphosphate (R12077, EC 2.4.1.289). Catalysed by N-acetylglucosaminyl-diphospho-decaprenol L-rhamnosyltransferase: TBR22_A22260.
* 1D-myo-Inositol 3-phosphate <=> myo-Inositol. 1D-myo-Inositol 3-phosphate + H2O <=> myo-Inositol + Orthophosphate (R01187, EC 3.1.3.25). Catalysed by myo-inositol-1(or 4)-monophosphatase: hisN (TBR22_A24910).
* N-Acetylputrescine <=> N4-Acetylaminobutanal. N-Acetylputrescine + H2O + Oxygen <=> N4-Acetylaminobutanal + Ammonia + Hydrogen peroxide (R04025, EC 1.4.3.4). Catalysed by monoamine oxidase: TBR22_A50540.
* D-Ribulose 5-phosphate + Formaldehyde <=> D-arabino-Hex-3-ulose 6-phosphate (R05338, EC 4.1.2.43). Catalysed by 3-hexulose-6-phosphate synthase: TBR22_A21750.
* 5-Hydroxy-L-tryptophan <=> Serotonin. 5-Hydroxy-L-tryptophan <=> Serotonin + CO2 (R02701, EC 4.1.1.28). Catalysed by aromatic-L-amino-acid/L-tryptophan decarboxylase: TBR22_A50790.
* 3,4-Dihydroxy-L-phenylalanine <=> Dopamine. 3,4-Dihydroxy-L-phenylalanine <=> Dopamine + CO2 (R02080, EC 4.1.1.28). Catalysed by aromatic-L-amino-acid/L-tryptophan decarboxylase: TBR22_A50790.
* 1-Acyl-sn-glycerol 3-phosphate <=> Phosphatidate. Phosphatidate + CoA <=> 1-Acyl-sn-glycerol 3-phosphate + Acyl-CoA (R02241, EC 2.3.1.51). Catalysed by 1-acyl-sn-glycerol-3-phosphate acyltransferase: TBR22_A38640.
* dTDP-3-oxo-4,6-dideoxy-D-glucose <=> dTDP-3-amino-3,4,6-trideoxy-D-glucose. dTDP-3-oxo-4,6-dideoxy-D-glucose + L-Glutamate <=> dTDP-3-amino-3,4,6-trideoxy-D-glucose + 2-Oxoglutarate (R06426, EC 2.6.1.106). Catalysed by dTDP-3-amino-3,4,6-trideoxy-alpha-D-glucose transaminase: TBR22_A49060.
* N-Acetylmuramate <=> N-Acetylmuramic acid alpha-1-phosphate. N-Acetylmuramate + ATP <=> N-Acetylmuramic acid alpha-1-phosphate + ADP (R11024, EC 2.7.1.221). Catalysed by N-acetylmuramate 1-kinase: TBR22_A37500.
* Prephenate <=> 3-(4-Hydroxyphenyl)pyruvate. Prephenate + NAD+ <=> 3-(4-Hydroxyphenyl)pyruvate + CO2 + NADH + H+ (R01728, EC 1.3.1.12). Catalysed by prephenate dehydrogenase: TBR22_A28310.
* 4-Aminobutanoate <=> Succinate semialdehyde. 4-Aminobutanoate + 2-Oxoglutarate <=> Succinate semialdehyde + L-Glutamate (R01648, EC 2.6.1.19). Catalysed by 4-aminobutyrate aminotransferase: argD_2 (TBR22_A32910).
* 1-Acylglycerol <=> Glycerol. 1-Acylglycerol + H2O <=> Glycerol + Fatty acid (R01351, EC 3.1.1.23). Catalysed by acylglycerol lipase: TBR22_A09010.
* alpha-D-Glucose 6-phosphate <=> D-Glucose 1-phosphate. D-Glucose 1-phosphate <=> alpha-D-Glucose 6-phosphate (R00959, EC 5.4.2.2). Catalysed by phosphoglucomutase: TBR22_A12480.
* L-Arogenate <=> L-Phenylalanine. L-Arogenate <=> L-Phenylalanine + H2O + CO2 (R00691, EC 4.2.1.51). Catalysed by prephenate dehydratase: pheA.
* myo-Inositol <=> D-Glucuronate. myo-Inositol + Oxygen <=> D-Glucuronate + H2O (R01184, EC 1.13.99.1). Catalysed by inositol oxygenase: TBR22_A08660.
* O-Acetyl-L-serine + Hydrogen sulfide <=> L-Cysteine. O-Acetyl-L-serine + Hydrogen sulfide <=> L-Cysteine + Acetate (R00897, EC 2.5.1.47). Catalysed by cysteine synthase: TBR22_A30500.
* Nitrite <=> Ammonia. Ammonia + 2 H2O + 6 Ferricytochrome c <=> Nitrite + 6 Ferrocytochrome c + 6 H+ (R05712, EC 1.7.2.2). Catalysed by cytochrome c nitrite reductase small subunit: nrfC (TBR22_A45930).
* GDP-4-dehydro-6-deoxy-D-mannose <=> GDP-L-fucose. GDP-L-fucose + NADP+ <=> GDP-4-dehydro-6-deoxy-D-mannose + NADPH + H+ (R05692, EC 1.1.1.271). Catalysed by GDP-L-fucose synthase: fcl (TBR22_A39170).
* UDP-N-acetyl-alpha-D-glucosamine <=> UDP-N-acetyl-D-mannosamine (R00420, EC 5.1.3.14). Catalysed by UDP-N-acetylglucosamine 2-epimerase (non-hydrolysing): TBR22_A23950.
* Hexadecanoic acid <=> Palmitoyl-CoA. ATP + Hexadecanoic acid + CoA <=> AMP + Palmitoyl-CoA + Diphosphate (R01280, EC 6.2.1.3). Catalysed by long-chain-fatty-acid---CoA ligase: TBR22_A21000, TBR22_A24070, TBR22_A45280, TBR22_A45470.
* Ubiquinone + NADH + H+ => Ubiquinol + NAD+. Ubiquinone + NADH + H+ + 4 H+ <=> Ubiquinol + NAD+ + 4 H+ (R11945, EC 7.1.1.2). Catalysed by NADH-quinone oxidoreductase subunit A: nuoA1 (TBR22_A39000); NADH-quinone oxidoreductase subunit B: nqo6 (TBR22_A38990); NADH-quinone oxidoreductase subunit C: TBR22_A38980; NADH-quinone oxidoreductase subunit D: nuoD (TBR22_A38960); NADH-quinone oxidoreductase subunit E: TBR22_A38950; NADH-quinone oxidoreductase subunit F: nuoF2 (TBR22_A38940); NADH-quinone oxidoreductase subunit G: TBR22_A52410; NADH-quinone oxidoreductase subunit H: nuoH2 (TBR22_A38930); NADH-quinone oxidoreductase subunit I: TBR22_A21060; NADH-quinone oxidoreductase subunit J: TBR22_A38920; NADH-quinone oxidoreductase subunit K: nuoK1 (TBR22_A38910); NADH-quinone oxidoreductase subunit L: nuoL-1 (TBR22_A38900); NADH-quinone oxidoreductase subunit M: nuoM-1 (TBR22_A38890); NADH-quinone oxidoreductase subunit N: nuoN-1 (TBR22_A38880).
* D-Ribose 5-phosphate <=> 5-Phospho-alpha-D-ribose 1-diphosphate. ATP + D-Ribose 5-phosphate <=> AMP + 5-Phospho-alpha-D-ribose 1-diphosphate (R01049, EC 2.7.6.1). Catalysed by ribose-phosphate pyrophosphokinase: prs (TBR22_A38750).
* 2-Oxoadipate <=> Glutaryl-CoA. 2-Oxoadipate + CoA + NAD+ <=> Glutaryl-CoA + CO2 + NADH + H+ (R01933, EC 1.2.1.-). Catalysed by dihydrolipoyl dehydrogenase: lpd, TBR22_A50360; 2-oxoglutarate dehydrogenase E2 component (dihydrolipoamide succinyltransferase): odhB, sucB.
* Malonyl-[acyl-carrier protein] + Hexadecanoyl-[acp] <=> 3-Oxostearoyl-[acp]. Hexadecanoyl-[acp] + Malonyl-[acyl-carrier protein] <=> 3-Oxostearoyl-[acp] + Acyl-carrier protein + CO2 (R07762, EC 2.3.1.179). Catalysed by 3-oxoacyl-[acyl-carrier-protein] synthase II: TBR22_A21130, TBR22_A30640, TBR22_A33440, fabF-1, TBR22_A45190.
* 3-Oxostearoyl-[acp] <=> (3R)-3-Hydroxyoctadecanoyl-[acyl-carrier protein]. 3-Oxostearoyl-[acp] + NADPH + H+ <=> (3R)-3-Hydroxyoctadecanoyl-[acyl-carrier protein] + NADP+ (R07763, EC 1.1.1.100). Catalysed by 3-oxoacyl-[acyl-carrier protein] reductase: TBR22_A03910, fabG, TBR22_A29810, TBR22_A32440, TBR22_A33460, TBR22_A45180.
* (3R)-3-Hydroxyoctadecanoyl-[acyl-carrier protein] <=> (2E)-Octadecenoyl-[acp]. (3R)-3-Hydroxyoctadecanoyl-[acyl-carrier protein] <=> (2E)-Octadecenoyl-[acp] + H2O (R07764, EC 2.3.1.-, 4.2.1.-). Catalysed by 3-hydroxyacyl-[acyl-carrier-protein] dehydratase: fabZ_1, fabZ_2.
* (2E)-Octadecenoyl-[acp] <=> Octadecanoyl-[acyl-carrier protein]. (2E)-Octadecenoyl-[acp] + NADH + H+ <=> Octadecanoyl-[acyl-carrier protein] + NAD+ (R07765, EC 1.3.1.9). Catalysed by enoyl-[acyl-carrier protein] reductase I: TBR22_A07990.
* CoA <=> Acyl-carrier protein. CoA + Apo-[acyl-carrier protein] <=> Adenosine 3',5'-bisphosphate + Acyl-carrier protein (R01625, EC 2.7.8.-). Catalysed by 4'-phosphopantetheinyl transferase: TBR22_A45860.
* Acyl-carrier protein <=> Pantetheine 4'-phosphate. Acyl-carrier protein + H2O <=> Pantetheine 4'-phosphate + Apo-[acyl-carrier protein] (R01623, EC 3.1.4.14). Catalysed by acyl carrier protein phosphodiesterase: TBR22_A13010.
* Acetyl-CoA <=> Malonyl-CoA. Malonyl-CoA + Pyruvate <=> Acetyl-CoA + Oxaloacetate (R00353, EC 2.1.3.1). Catalysed by methylmalonyl-CoA carboxyltransferase 5S subunit: oadA (TBR22_A41030); methylmalonyl-CoA carboxyltransferase 12S subunit: TBR22_A41020; methylmalonyl-CoA carboxyltransferase 1.3S subunit: TBR22_A32260.
* Acetoacetyl-CoA <=> Acetoacetate. Succinyl-CoA + Acetoacetate <=> Succinate + Acetoacetyl-CoA (R00410, EC 2.8.3.5). Catalysed by 3-oxoacid CoA-transferase subunit A: TBR22_A28300; 3-oxoacid CoA-transferase subunit B: lpsJ (TBR22_A28290).
* Acetoacetyl-CoA <=> (S)-3-Hydroxybutanoyl-CoA. (S)-3-Hydroxybutanoyl-CoA + NADP+ <=> Acetoacetyl-CoA + NADPH + H+ (R01976, EC 1.1.1.157). Catalysed by 3-hydroxybutyryl-CoA dehydrogenase: TBR22_A09720, hbd.
* 3-Oxopropanoate <=> beta-Alanine. beta-Alanine + 2-Oxoglutarate <=> 3-Oxopropanoate + L-Glutamate (R00908, EC 2.6.1.19). Catalysed by 4-aminobutyrate aminotransferase: argD_2.
* Propanoyl-CoA <=> 2-Methylacetoacetyl-CoA. Propanoyl-CoA + Acetyl-CoA <=> CoA + 2-Methylacetoacetyl-CoA (R00927, EC 2.3.1.16). Catalysed by acetyl-CoA acyltransferase: TBR22_A49730.
* Propanoyl-CoA <=> (S)-Methylmalonyl-CoA. (S)-Methylmalonyl-CoA + Pyruvate <=> Propanoyl-CoA + Oxaloacetate (R00930, EC 2.1.3.1). Catalysed by methylmalonyl-CoA carboxyltransferase 5S subunit: oadA.
* L-Glutamate <=> L-Glutamine. L-Glutamine + H2O <=> L-Glutamate + Ammonia (R00256, EC 3.5.1.2, 6.3.5.5). Catalysed by glutaminase: glsA_1 (TBR22_A01010), glsA_2 (TBR22_A03690); carbamoyl-phosphate synthase large subunit: TBR22_A27230, TBR22_A32990; carbamoyl-phosphate synthase small subunit: carA; phosphoribosylformylglycinamidine synthase subunit PurQ / glutaminase: purQ.
* 2-Oxoglutarate <=> L-Glutamate. 2 L-Glutamate + NADP+ <=> L-Glutamine + 2-Oxoglutarate + NADPH + H+ (R00114, EC 1.4.1.13). Catalysed by glutamate synthase (NADPH) small chain: TBR22_A26570.
* L-Glutamate <=> (S)-1-Pyrroline-5-carboxylate. (S)-1-Pyrroline-5-carboxylate + NAD+ + 2 H2O <=> L-Glutamate + NADH + H+ (R00707, EC 1.2.1.88). Catalysed by 1-pyrroline-5-carboxylate dehydrogenase: putA.
* 2-Oxoglutarate <=> L-Glutamate. L-Glutamate + NAD+ + H2O <=> 2-Oxoglutarate + Ammonia + NADH + H+ (R00243, EC 1.4.1.2). Catalysed by glutamate dehydrogenase: gdh_2 (TBR22_A46170).
* (4R)-4-Hydroxy-2-oxoglutarate <=> L-erythro-4-Hydroxyglutamate. L-erythro-4-Hydroxyglutamate + 2-Oxoglutarate <=> (4R)-4-Hydroxy-2-oxoglutarate + L-Glutamate (R05052, EC 2.6.1.1). Catalysed by aspartate aminotransferase: aspC.
* L-erythro-4-Hydroxyglutamate <=> L-1-Pyrroline-3-hydroxy-5-carboxylate. L-1-Pyrroline-3-hydroxy-5-carboxylate + NAD+ + 2 H2O <=> L-erythro-4-Hydroxyglutamate + NADH + H+ (R04444, EC 1.2.1.88). Catalysed by 1-pyrroline-5-carboxylate dehydrogenase: putA.
* L-erythro-4-Hydroxyglutamate <=> L-1-Pyrroline-3-hydroxy-5-carboxylate. L-1-Pyrroline-3-hydroxy-5-carboxylate + NADP+ + 2 H2O <=> L-erythro-4-Hydroxyglutamate + NADPH + H+ (R04445, EC 1.2.1.88). Catalysed by 1-pyrroline-5-carboxylate dehydrogenase: putA.
* L-erythro-4-Hydroxyglutamate <=> L-4-Hydroxyglutamate semialdehyde. L-erythro-4-Hydroxyglutamate + NADH + H+ <=> L-4-Hydroxyglutamate semialdehyde + NAD+ + H2O (R05051, EC 1.2.1.88). Catalysed by 1-pyrroline-5-carboxylate dehydrogenase: putA.
* Glyoxylate <=> Glycolate. Glycolate + Acceptor <=> Glyoxylate + Reduced acceptor (R00476, EC 1.1.99.14). Catalysed by glycolate dehydrogenase FAD-linked subunit: TBR22_A16860, glcD-1; glycolate dehydrogenase FAD-binding subunit: TBR22_A16850; glycolate dehydrogenase iron-sulfur subunit: TBR22_A16840.
* L-Serine + Glyoxylate <=> Glycine + Hydroxypyruvate. L-Serine + Pyruvate <=> Hydroxypyruvate + L-Alanine (R00585, EC 2.6.1.51). Catalysed by alanine-glyoxylate transaminase / serine-glyoxylate transaminase / serine-pyruvate transaminase: TBR22_A16880.
* Hydroxypyruvate <=> 2-Hydroxy-3-oxopropanoate (R01394, EC 5.3.1.22). Catalysed by hydroxypyruvate isomerase: TBR22_A19930, TBR22_A44070.
* Glycine <=> L-2-Amino-3-oxobutanoic acid. Acetyl-CoA + Glycine <=> CoA + L-2-Amino-3-oxobutanoic acid (R00371, EC 2.3.1.29). Catalysed by glycine C-acetyltransferase: kbl (TBR22_A52440).
* Glycine <=> L-Threonine. L-Threonine <=> Glycine + Acetaldehyde (R00751, EC 4.1.2.48). Catalysed by threonine aldolase: ybjU (TBR22_A44030).
* alpha-Aminopropiononitrile <=> Alanine. alpha-Aminopropiononitrile + 2 H2O <=> Alanine + Ammonia (R03542, EC 3.5.5.1). Catalysed by nitrilase: TBR22_A18540.
* gamma-Amino-gamma-cyanobutanoate <=> Glutamate. gamma-Amino-gamma-cyanobutanoate + 2 H2O <=> Glutamate + Ammonia (R01887, EC 3.5.5.1). Catalysed by nitrilase: TBR22_A18540.
* Acetate <=> Acetyl adenylate. ATP + Acetate <=> Diphosphate + Acetyl adenylate (R00316, EC 6.2.1.1). Catalysed by acetyl-CoA synthetase: TBR22_A04910.
* Acetyl adenylate <=> Acetyl-CoA. Acetyl adenylate + CoA <=> AMP + Acetyl-CoA (R00236, EC 6.2.1.1). Catalysed by acetyl-CoA synthetase: TBR22_A04910.
* Acetaldehyde <=> Acetate. Acetaldehyde + NADP+ + H2O <=> Acetate + NADPH + H+ (R00711, EC 1.2.1.-). Catalysed by aldehyde dehydrogenase: TBR22_A00130.
* alpha-D-Ribose 1,2-cyclic phosphate 5-phosphate <=> D-Ribose 1,5-bisphosphate. alpha-D-Ribose 1,2-cyclic phosphate 5-phosphate + H2O <=> D-Ribose 1,5-bisphosphate (R10205, EC 3.1.4.55). Catalysed by phosphoribosyl 1,2-cyclic phosphate phosphodiesterase: TBR22_A32950.
* (S)-Lactate <=> Lactoyl-CoA. Lactoyl-CoA + Propanoate <=> (S)-Lactate + Propanoyl-CoA (R01449, EC 2.8.3.1). Catalysed by propionate CoA-transferase: TBR22_A09340.
* Pyruvate <=> (R)-Lactate. (R)-Lactate + 2 Ferricytochrome c <=> Pyruvate + 2 Ferrocytochrome c + 2 H+ (R00197, EC 1.1.2.4). Catalysed by D-lactate dehydrogenase (cytochrome): TBR22_A04040, TBR22_A13930.
* Acetyl phosphate <=> Acetate. Acetyl phosphate + H2O <=> Acetate + Orthophosphate (R00317, EC 3.6.1.7). Catalysed by acylphosphatase: TBR22_A27830.
* Pyruvate <=> (R)-Lactate. (R)-Lactate + Acceptor <=> Pyruvate + Reduced acceptor (R00297, EC 1.1.99.6). Catalysed by D-lactate dehydrogenase: TBR22_A16570.
* Pyruvate <=> L-Cysteine. L-Cysteine + H2O <=> Hydrogen sulfide + Pyruvate + Ammonia (R00782, EC 4.4.1.1). Catalysed by cystathionine gamma-lyase: TBR22_A29990.
* L-Cystine <=> Thiocysteine. L-Cystine + H2O <=> Pyruvate + Ammonia + Thiocysteine (R02408, EC 4.4.1.1). Catalysed by cystathionine gamma-lyase: TBR22_A29990.
* L-Cysteate <=> 3-Sulfopyruvate. L-Cysteate + 2-Oxoglutarate <=> 3-Sulfopyruvate + L-Glutamate (R02433, EC 2.6.1.1). Catalysed by aspartate aminotransferase: aspC.
* L-Cysteate <=> Pyruvate. L-Cysteate + H2O <=> Pyruvate + HSO3- + Ammonia (R07634, EC 4.4.1.25). Catalysed by L-cysteate sulfo-lyase: dcyD (TBR22_A26420).
* D-Alanine <=> D-Alanyl-D-alanine. ATP + 2 D-Alanine <=> ADP + Orthophosphate + D-Alanyl-D-alanine (R01150, EC 6.3.2.4). Catalysed by D-alanine-D-alanine ligase: ddlA (TBR22_A35220), ddl (TBR22_A48220).
* Pyruvate <=> Mercaptopyruvate. Mercaptopyruvate + Thioredoxin <=> Hydrogen sulfide + Pyruvate + Thioredoxin disulfide (R03105, EC 2.8.1.2). Catalysed by thiosulfate/3-mercaptopyruvate sulfurtransferase: TBR22_A03840, TBR22_A49970, SseA (TBR22_A51860), sseA1 (TBR22_A51910).
* D-Cysteine <=> Pyruvate. D-Cysteine + H2O <=> Hydrogen sulfide + Ammonia + Pyruvate (R01874, EC 4.4.1.15). Catalysed by D-cysteine desulfhydrase: TBR22_A17020.
* 3-Sulfinylpyruvate <=> 3-Sulfino-L-alanine. 3-Sulfino-L-alanine + 2-Oxoglutarate <=> 3-Sulfinylpyruvate + L-Glutamate (R02619, EC 2.6.1.1). Catalysed by aspartate aminotransferase: aspC.
* L-Cysteine + [Enzyme]-cysteine <=> [Enzyme]-S-sulfanylcysteine. [Enzyme]-cysteine + L-Cysteine <=> [Enzyme]-S-sulfanylcysteine + L-Alanine (R07460, EC 2.8.1.7). Catalysed by cysteine desulfurase: iscS_1 (TBR22_A08400), iscS_2 (TBR22_A20080), nifS-2 (TBR22_A29360).
* 2-Hydroxyethanesulfonate <=> Acetaldehyde. 2-Hydroxyethanesulfonate <=> Acetaldehyde + Sulfite (R12763, EC 4.4.1.38). Catalysed by isethionate sulfite-lyase activating enzyme: TBR22_A12540.
* Mercaptopyruvate <=> L-Cysteine. L-Cysteine + 2-Oxoglutarate <=> Mercaptopyruvate + Glutamate (R00896, EC 2.6.1.1). Catalysed by aspartate aminotransferase: aspC.
* Phosphoenolpyruvate <=> Pyruvate. Nucleoside triphosphate + Pyruvate <=> NDP + Phosphoenolpyruvate (R02320, EC 2.7.1.40). Catalysed by pyruvate kinase: TBR22_A46860.
* Oxaloacetate <=> L-Aspartate. L-Aspartate + H2O + Oxygen <=> Oxaloacetate + Ammonia + Hydrogen peroxide (R00357, EC 1.4.3.16). Catalysed by L-aspartate oxidase: nadB.
* Glyoxylate <=> Glycolate. Glycolate + NAD+ <=> Glyoxylate + NADH + H+ (R00717, EC 1.1.1.26). Catalysed by glyoxylate reductase: TBR22_A06870.
* 2-Oxoglutarate <=> Succinyl-CoA. 2-Oxoglutarate + CoA + NAD+ <=> Succinyl-CoA + CO2 + NADH + H+ (R08549, EC 1.2.1.105). Catalysed by 2-oxoglutarate dehydrogenase E1 component: TBR22_A26690; dihydrolipoyl dehydrogenase: lpd, TBR22_A50360; 2-oxoglutarate dehydrogenase E2 component (dihydrolipoamide succinyltransferase): odhB, sucB.
* D-Glutamate <=> D-Glutamine. D-Glutamine + H2O <=> D-Glutamate + Ammonia (R01579, EC 3.5.1.2). Catalysed by glutaminase: glsA_1, glsA_2; phosphoribosylformylglycinamidine synthase subunit PurQ / glutaminase: purQ.
* 5'-Methylthioadenosine <=> 5'-S-Methyl-5'-thioinosine. 5'-Methylthioadenosine + H2O <=> 5'-S-Methyl-5'-thioinosine + Ammonia (R09660, EC 3.5.4.31). Catalysed by 5-methylthioadenosine/S-adenosylhomocysteine deaminase: TBR22_A23620, mtaD (TBR22_A33080).
* Succinate semialdehyde <=> 2,4-Dihydroxyhept-2-enedioate. Succinate semialdehyde + Pyruvate <=> 2,4-Dihydroxyhept-2-enedioate (R01647, EC 4.1.2.52). Catalysed by 4-hydroxy-2-oxoheptanedioate aldolase: TBR22_A39490.
* 2-Hydroxy-6-oxoocta-2,4,7-trienoate <=> 3-Vinylcatechol. 3-Vinylcatechol + Oxygen <=> 2-Hydroxy-6-oxoocta-2,4,7-trienoate (R05404, EC 1.13.11.2). Catalysed by catechol 2,3-dioxygenase: TBR22_A13000.
* 2-Methylpropanoyl-CoA <=> 2-Methylprop-2-enoyl-CoA. 2-Methylpropanoyl-CoA + Acceptor <=> 2-Methylprop-2-enoyl-CoA + Reduced acceptor (R02661, EC 1.3.8.1). Catalysed by butyryl-CoA dehydrogenase: TBR22_A34160.
* (S)-3-Hydroxyisobutyrate <=> (S)-Methylmalonate semialdehyde. (S)-3-Hydroxyisobutyrate + NAD+ <=> (S)-Methylmalonate semialdehyde + NADH + H+ (R05066, EC 1.1.1.31). Catalysed by 3-hydroxyisobutyrate dehydrogenase: TBR22_A46330.
* Phenylpyruvate <=> 2-Hydroxyphenylacetate. Phenylpyruvate + Oxygen <=> 2-Hydroxyphenylacetate + CO2 (R01372, EC 1.13.11.27). Catalysed by 4-hydroxyphenylpyruvate dioxygenase: TBR22_A23910.
* 2-Phenylacetamide <=> Phenylacetic acid. 2-Phenylacetamide + H2O <=> Phenylacetic acid + Ammonia (R02540, EC 3.5.1.4). Catalysed by amidase: gatAX (TBR22_A04490).
* L-Phenylalanine <=> 2-Phenylacetamide. L-Phenylalanine + Oxygen <=> 2-Phenylacetamide + CO2 (R00698, EC 1.11.1.21). Catalysed by catalase-peroxidase: katG (TBR22_A43120).
* L-Phenylalanine <=> Phenethylamine. L-Phenylalanine <=> Phenethylamine + CO2 (R00699, EC 4.1.1.28). Catalysed by aromatic-L-amino-acid/L-tryptophan decarboxylase: TBR22_A50790.
* L-Phenylalanine <=> L-Tyrosine. Tetrahydrobiopterin + L-Phenylalanine + Oxygen <=> Dihydrobiopterin + L-Tyrosine + H2O (R01795, EC 1.14.16.1). Catalysed by phenylalanine-4-hydroxylase: TBR22_A22480.
* Mandelonitrile <=> Prunasin. Prunasin + H2O <=> Mandelonitrile + D-Glucose (R02558, EC 3.2.1.21). Catalysed by beta-glucosidase: TBR22_A10370, TBR22_A10630, celD (TBR22_A11100); beta-glucosidase: bgl (TBR22_A03750).
* Prunasin <=> Amygdalin. Prunasin + D-Glucose <=> Amygdalin + H2O (R02985, EC 3.2.1.21). Catalysed by beta-glucosidase: TBR22_A10370, TBR22_A10630, celD; beta-glucosidase: bgl.
* Quercetin <=> Isoquercitrin. Isoquercitrin + H2O <=> Quercetin + beta-D-Glucose (R13065, EC 3.2.1.21). Catalysed by beta-glucosidase: TBR22_A10370, TBR22_A10630, celD; beta-glucosidase: bgl.
* 4-Coumaryl alcohol <=> p-Hydroxyphenyl lignin (R04007, EC 1.11.1.21). Catalysed by catalase-peroxidase: katG.
* Coniferyl alcohol <=> Guaiacyl lignin (R02596, EC 1.11.1.21). Catalysed by catalase-peroxidase: katG.
* Sinapyl alcohol <=> Syringyl lignin (R03919, EC 1.11.1.21). Catalysed by catalase-peroxidase: katG.
* Itaconate <=> Itaconyl-CoA. ATP + Itaconate + CoA <=> ADP + Orthophosphate + Itaconyl-CoA (R02404, EC 6.2.1.5). Catalysed by succinyl-CoA synthetase alpha subunit: sucD; succinyl-CoA synthetase beta subunit: sucC.
* D-Fructose 6-phosphate <=> D-Fructose 1,6-bisphosphate. Diphosphate + D-Fructose 6-phosphate <=> Orthophosphate + D-Fructose 1,6-bisphosphate (R00764, EC 2.7.1.90). Catalysed by ATP-dependent phosphofructokinase / diphosphate-dependent phosphofructokinase: TBR22_A12550, pfkA.
* D-Ribulose 5-phosphate <=> D-Ribulose. ATP + D-Ribulose <=> ADP + D-Ribulose 5-phosphate (R01526, EC 2.7.1.16, 2.7.1.47). Catalysed by L-ribulokinase: araB (TBR22_A39390); D-ribulokinase: TBR22_A48700.
* GTP <=> Guanosine 3'-diphosphate 5'-triphosphate. ATP + GTP <=> AMP + Guanosine 3'-diphosphate 5'-triphosphate (R00429, EC 2.7.6.5). Catalysed by GTP diphosphokinase / guanosine-3',5'-bis(diphosphate) 3'-diphosphatase: relA (TBR22_A48060).
* Guanosine 3',5'-bis(diphosphate) <=> GDP. Guanosine 3',5'-bis(diphosphate) + H2O <=> GDP + Diphosphate (R00336, EC 3.1.7.2). Catalysed by GTP diphosphokinase / guanosine-3',5'-bis(diphosphate) 3'-diphosphatase: relA.
* GDP <=> GTP. GTP + Pyruvate <=> GDP + Phosphoenolpyruvate (R00430, EC 2.7.1.40). Catalysed by pyruvate kinase: TBR22_A46860.
* GTP <=> 3',5'-Cyclic GMP. GTP <=> 3',5'-Cyclic GMP + Diphosphate (R00434, EC 4.6.1.1). Catalysed by adenylate cyclase: TBR22_A09750, TBR22_A49580; adenylate cyclase, class 2: TBR22_A37480.
* Guanine <=> GMP. GMP + Diphosphate <=> Guanine + 5-Phospho-alpha-D-ribose 1-diphosphate (R01229, EC 2.4.2.8). Catalysed by hypoxanthine phosphoribosyltransferase: TBR22_A23630.
* Xanthine <=> Xanthosine 5'-phosphate. Xanthosine 5'-phosphate + Diphosphate <=> Xanthine + 5-Phospho-alpha-D-ribose 1-diphosphate (R02142, EC 2.4.2.8). Catalysed by hypoxanthine phosphoribosyltransferase: TBR22_A23630.
* Xanthosine 5'-phosphate <=> Xanthosine. Xanthosine 5'-phosphate + H2O <=> Xanthosine + Orthophosphate (R02719, EC 3.1.3.5). Catalysed by 5'-nucleotidase: TBR22_A11380, TBR22_A13410; 5'/3'-nucleotidase: surE.
* Xanthosine <=> Xanthine. Xanthosine + Orthophosphate <=> Xanthine + alpha-D-Ribose 1-phosphate (R02297, EC 2.4.2.1). Catalysed by purine-nucleoside phosphorylase: deoD.
* dGTP <=> dGMP. dGTP + H2O <=> dGMP + Diphosphate (R01855, EC 3.6.1.-). Catalysed by XTP/dITP diphosphohydrolase: TBR22_A15170.
* dGTP <=> Deoxyguanosine. dGTP + H2O <=> Deoxyguanosine + Triphosphate (R01856, EC 3.1.5.1). Catalysed by dGTPase: TBR22_A33510.
* Deoxyguanosine <=> dGMP. dGMP + H2O <=> Deoxyguanosine + Orthophosphate (R01968, EC 3.1.3.5). Catalysed by 5'-nucleotidase: TBR22_A11380, TBR22_A13410; 5'/3'-nucleotidase: surE.
* Deoxyguanosine <=> Guanine. Deoxyguanosine + Orthophosphate <=> Guanine + 2-Deoxy-D-ribose 1-phosphate (R01969, EC 2.4.2.1). Catalysed by purine-nucleoside phosphorylase: deoD.
* Tetrahydrofolate <=> Folinic acid. Folinic acid + L-Glutamate <=> Tetrahydrofolate + N-Formyl-L-glutamate (R03189, EC 2.1.2.5). Catalysed by glutamate formiminotransferase / 5-formyltetrahydrofolate cyclo-ligase: TBR22_A31840.
* Folinic acid <=> 5,10-Methenyltetrahydrofolate. ATP + Folinic acid + H+ <=> ADP + Orthophosphate + 5,10-Methenyltetrahydrofolate (R02301, EC 6.3.3.2). Catalysed by glutamate formiminotransferase / 5-formyltetrahydrofolate cyclo-ligase: TBR22_A31840.
* Tetrahydrofolate <=> 10-Formyltetrahydrofolate. L-Methionyl-tRNA + 10-Formyltetrahydrofolate <=> Tetrahydrofolate + N-Formylmethionyl-tRNA (R03940, EC 2.1.2.9). Catalysed by methionyl-tRNA formyltransferase: fmt (TBR22_A28510).
* Tetrahydrofolate <=> 5,10-Methenyltetrahydrofolate. 5'-Phosphoribosylglycinamide + 5,10-Methenyltetrahydrofolate + H2O <=> 5'-Phosphoribosyl-N-formylglycinamide + Tetrahydrofolate (R04326, EC 2.1.2.2). Catalysed by phosphoribosylglycinamide formyltransferase 1: purN.
* L-Methionine <=> Methanethiol. O-Acetyl-L-homoserine + Methanethiol <=> L-Methionine + Acetate (R00651, EC 2.5.1.49). Catalysed by O-acetylhomoserine (thiol)-lyase: cysD_1 (TBR22_A20220).
* Thiosulfate <=> Sulfite. Thiosulfate + Cyanide ion <=> Sulfite + Thiocyanate (R01931, EC 2.8.1.1). Catalysed by thiosulfate/3-mercaptopyruvate sulfurtransferase: TBR22_A03840, TBR22_A49970, SseA, sseA1.
* Adenylyl sulfate <=> P1,P4-Bis(5'-adenosyl)tetraphosphate. Adenylyl sulfate + ATP <=> Sulfate + P1,P4-Bis(5'-adenosyl)tetraphosphate (R01618, EC 2.7.7.53). Catalysed by ATP adenylyltransferase: TBR22_A34260.

The pathway described above: Metabolic pathways - Luteitalea sp. TBR-22
KEGG pathway lub01100
